One subsystem of . (ModelSEED/MicrobiomeNotebooks), a genome-scale metabolic model of Streptococcus thermophilus: 7 reactions and 1 gene.
The model file names no subsystems; reactions are grouped by the subsystem or pathway that their identifiers have in BiGG, VMH, KEGG or MetaCyc, so a group may be only a fragment of its pathway.

1. protoheme ferro-lyase (protoporphyrin-forming), EC 4.99.1.1
   Protoporphyrin + Fe2+ <=> Heme + 2 H+  (cytosol)
   Genes: KJODLM_06365

2. ATP:cobinamide Cobeta-adenosyltransferase, EC 2.5.1.17
   ATP + H+ + Cobinamide => Triphosphate + Adenosyl cobinamide  (cytosol)

3. Adenosyl cobinamide kinase, EC 2.7.1.156
   Adenosyl cobinamide + ATP => Adenosyl cobinamide phosphate + ADP + H+  (cytosol)

4. Adenosyl cobinamide phosphate guanyltransferase, EC 2.7.7.62
   GTP + Adenosyl cobinamide phosphate => Adenosylcobinamide-GDP + PPi + H+  (cytosol)

5. Adenosylcobalamin 5'-phosphate synthase, EC 2.7.8.26
   alpha-Ribazole + Adenosylcobinamide-GDP => H+ + GMP + Calomide  (cytosol)

6. Nicotinate-nucleotide:dimethylbenzimidazole phospho-D-ribosyltransferase, EC 2.4.2.21
   Nicotinate ribonucleotide + Dimethylbenzimidazole => H+ + Niacin + alpha-Ribazole 5'-phosphate  (cytosol)

7. alpha-ribazole 5-phosphate phosphatase, EC 3.1.3.73
   alpha-Ribazole 5'-phosphate + H2O => alpha-Ribazole + Phosphate  (cytosol)

Subsystem: Porphyrin and chlorophyll metabolism